Nicotinate and nicotinamide metabolism in Ruminococcus bromii
Subsystem of 40518.13 (emmamglass/ProbioticsAndWomensHealth), a genome-scale metabolic model of Ruminococcus bromii. It holds 14 reactions and 15 genes.
The model file names no subsystems; reactions are grouped by the subsystem or pathway that their identifiers have in BiGG, VMH, KEGG or MetaCyc, so a group may be only a fragment of its pathway.
The model names genes by KEGG entries, such as ruj:E5Z56_06730. These are probably homologs, not this organism's own genes.

- O2 + L-Aspartate -> H2O2 + Iminoaspartate in the cytosol. L-Aspartate Oxidase (EC 1.4.3.16), encoded by ruj:E5Z56_06730.
- Glycerone-phosphate + Iminoaspartate -> 2 H2O + Phosphate + H+ + Quinolinate in the cytosol. Quinolinate Synthase (EC 2.5.1.72), encoded by ruj:E5Z56_03795.
- H2O + NAD -> AMP + 2 H+ + Nicotinamide ribonucleotide in the cytosol. NAD diphosphatase (EC 3.6.1.22, 3.6.1.9), encoded by bhu:bhn_I2652 or amu:Amuc_0571.
- Nicotinamide ribonucleotide + H2O <-> N-Ribosylnicotinamide + Phosphate in the cytosol. Nicotinamide ribonucleotide phosphohydrolase (EC 3.1.3.5), encoded by gpa:GPA_27650.
- ATP + N-Ribosylnicotinamide <-> ADP + H+ + Nicotinamide ribonucleotide in the cytosol. ATP:N-ribosylnicotinamide 5'-phosphotransferase (EC 2.7.1.22), encoded by smf:Smon_0517.
- ATP + Nicotinamide ribonucleotide <-> NAD + PPi in the cytosol. Atp:Nicotinamide-Nucleotide Adenylyltransferase, Nucleus (EC 2.7.7.1, 2.7.7.18), encoded by smf:Smon_0517 or mul:MUL_3692 or ccel:CCDG5_0474 or ruj:E5Z56_11010.
- H2O + Nicotinamide ribonucleotide <-> NH3 + Nicotinate ribonucleotide in the cytosol. Nicotinamide-D-ribonucleotide amidohydrolase (EC 3.5.1.42), encoded by cmiu:B1H56_03590.
- Nicotinate ribonucleotide + H2O -> Nicotinate D-ribonucleoside + Phosphate in the cytosol. Nicotinate D-ribonucleotide phosphohydrolase (EC 3.1.3.5), encoded by gpa:GPA_27650.
- ATP + Nicotinate ribonucleotide -> Deamido-NAD + PPi in the cytosol. Atp:Nicotinamide-Nucleotide Adenylyltransferase, Nucleus (EC 2.7.7.1, 2.7.7.18), encoded by smf:Smon_0517 or mul:MUL_3692 or ccel:CCDG5_0474 or ruj:E5Z56_11010.
- H2O + Deamido-NAD <-> AMP + 2 H+ + Nicotinate ribonucleotide in the cytosol. Deamino-NAD+ nucleotidohydrolase (EC 3.6.1.22, 3.6.1.9), encoded by bhu:bhn_I2652 or amu:Amuc_0571.
- PPi + Nicotinate ribonucleotide <-> Niacin + PRPP in the cytosol. Nicotinate Phosphoribosyltransferase (EC 2.4.2.11), encoded by aaxa:NCTC10138_01451 or ruj:E5Z56_10165.
- Nicotinamide + H2O <-> NH3 + Niacin in the cytosol. Nicotinamidase (EC 3.5.1.19, 3.5.1.4), encoded by mdv:C5Q96_02125.
- H2O + ATP + L-Glutamine + Deamido-NAD -> NAD + PPi + AMP + L-Glutamate + 2 H+ in the cytosol. Nad(+) Synthase (Glutamine-Hydrolysing) (EC 6.3.5.1), encoded by pxv:FXF36_09835.
- ATP + NAD <-> NADP + ADP + H+ in the cytosol. Rxnbwi-19.X (EC 2.7.1.23), encoded by ruj:E5Z56_09190.

Genes: gpa:GPA_27650, ruj:E5Z56_06730, smf:Smon_0517, mul:MUL_3692, ccel:CCDG5_0474, ruj:E5Z56_11010, bhu:bhn_I2652, amu:Amuc_0571, aaxa:NCTC10138_01451, ruj:E5Z56_10165, mdv:C5Q96_02125, pxv:FXF36_09835, ruj:E5Z56_03795, cmiu:B1H56_03590, ruj:E5Z56_09190